FNED7-bin-7 (celawson87/reverseEcology): Reactions with no subsystem
Organism: an organism or community that the file does not name
101 reactions and 30 genes.

1. FACOAL160(ISO), EC 6.2.1.3
   ATP + CoA + fa6 -> PPi + AMP + fa6coa  (cytosol)
   Genes: FNED7-bin-7_CDS_812

2. isohexadecanoyl-1-acylglycerol-3-phosphate O-acyltransferase, EC 2.3.1.51
   fa6coa + 1-isohexadecanoyl-sn-glycerol 3-phosphate -> CoA + H+ + 1,2-diisohexadecanoyl-sn-glycerol 3-phosphate  (cytosol)
   Genes: FNED7-bin-7_CDS_809

3. 7-methyl-trans-oct-2-enoyl-ACP:NAD+ oxidoreductase (A-specific), EC 1.3.1.0
   NADH + H+ + 7-methyl-trans-oct-2-enoyl-ACP -> NAD + 7-methyl-octanoyl-ACP  (cytosol)
   Genes: FNED7-bin-7_CDS_557

4. aminopeptidase, EC 3.4.13.18
   H2O + gly-asp-L <-> Glycine + L-Aspartate  (cytosol)
   Genes: (FNED7-bin-7_CDS_575 or FNED7-bin-7_CDS_576) or FNED7-bin-7_CDS_422

5. Gly-Phe aminopeptidase, EC 3.4.11.2
   H2O + Gly-Phe <-> Glycine + L-Phenylalanine  (cytosol)
   Genes: (FNED7-bin-7_CDS_575 or FNED7-bin-7_CDS_576) or FNED7-bin-7_CDS_422

6. aminopeptidase, EC 3.4.13.18
   H2O + L-alanylglycine <-> Glycine + L-Alanine  (cytosol)
   Genes: (FNED7-bin-7_CDS_575 or FNED7-bin-7_CDS_576) or FNED7-bin-7_CDS_422

7. Gly-Try aminopeptidase, EC 3.4.11.2
   H2O + Gly-Tyr <-> Glycine + L-Tyrosine  (cytosol)
   Genes: (FNED7-bin-7_CDS_576 or FNED7-bin-7_CDS_575) or FNED7-bin-7_CDS_422

8. aminopeptidase, EC 3.4.13.18
   H2O + Gly-Gln <-> Glycine + L-Glutamine  (cytosol)
   Genes: (FNED7-bin-7_CDS_576 or FNED7-bin-7_CDS_575) or FNED7-bin-7_CDS_422

9. Gly-Cys aminopeptidase, EC 3.4.11.2
   H2O + Gly-Cys <-> Glycine + L-Cysteine  (cytosol)
   Genes: (FNED7-bin-7_CDS_576 or FNED7-bin-7_CDS_575) or FNED7-bin-7_CDS_422

10. methionyl_aminopeptidase
   H2O + gly-glu-L <-> L-Glutamate + Glycine  (cytosol)
   Genes: (FNED7-bin-7_CDS_575 or FNED7-bin-7_CDS_576) or FNED7-bin-7_CDS_422

11. methionyl_aminopeptidase
   H2O + ala-L-glu-L <-> L-Glutamate + L-Alanine  (cytosol)
   Genes: (FNED7-bin-7_CDS_576 or FNED7-bin-7_CDS_575) or FNED7-bin-7_CDS_422

12. methionyl_aminopeptidase
   H2O + ala-L-Thr-L <-> L-Alanine + L-Threonine  (cytosol)
   Genes: (FNED7-bin-7_CDS_576 or FNED7-bin-7_CDS_575) or FNED7-bin-7_CDS_422

13. aminopeptidase, EC 3.4.13.18
   H2O + Ala-Gln <-> L-Alanine + L-Glutamine  (cytosol)
   Genes: (FNED7-bin-7_CDS_576 or FNED7-bin-7_CDS_575) or FNED7-bin-7_CDS_422

14. aminopeptidase, EC 3.4.13.18
   H2O + ala-L-asp-L <-> L-Alanine + L-Aspartate  (cytosol)
   Genes: (FNED7-bin-7_CDS_576 or FNED7-bin-7_CDS_575) or FNED7-bin-7_CDS_422

15. aminopeptidase, EC 3.4.13.18
   H2O + Ala-His <-> L-Alanine + L-Histidine  (cytosol)
   Genes: (FNED7-bin-7_CDS_575 or FNED7-bin-7_CDS_576) or FNED7-bin-7_CDS_422

16. methionyl_aminopeptidase
   H2O + H+ + met-L-ala-L <-> L-Alanine + L-Methionine  (cytosol)
   Genes: (FNED7-bin-7_CDS_575 or FNED7-bin-7_CDS_576) or FNED7-bin-7_CDS_422

17. aminopeptidase, EC 3.4.13.18
   H2O + Gly-Met <-> Glycine + L-Methionine  (cytosol)
   Genes: (FNED7-bin-7_CDS_575 or FNED7-bin-7_CDS_576) or FNED7-bin-7_CDS_422

18. Gly-Leu aminopeptidase, EC 3.4.11.2
   H2O + Gly-Leu <-> Glycine + L-Leucine  (cytosol)
   Genes: (FNED7-bin-7_CDS_576 or FNED7-bin-7_CDS_575) or FNED7-bin-7_CDS_422

19. Glycodeoxycholate amidohydrolase, EC 3.5.1.24
   H2O + Glycodeoxycholate <-> Glycine + Deoxycholate  (cytosol)
   Genes: FNED7-bin-7_CDS_698

20. methionyl_aminopeptidase
   H2O + gly-asn-L <-> Glycine + L-Asparagine  (cytosol)
   Genes: (FNED7-bin-7_CDS_575 or FNED7-bin-7_CDS_576) or FNED7-bin-7_CDS_422

21. Taurodeoxycholate amidohydrolase, EC 3.5.1.24
   H2O + Taurodeoxycholate <-> Taurine + Deoxycholate  (cytosol)
   Genes: FNED7-bin-7_CDS_698

22. L-Histidinol:NAD+ oxidoreductase, EC 1.1.1.23
   H2O + 2 NAD + L-Histidinol <-> 2 NADH + 3 H+ + L-Histidine  (cytosol)
   Genes: FNED7-bin-7_CDS_498

23. O-Succinyl-L-homoserine succinate-lyase (adding cysteine), EC 2.5.1.48
   Succinate + H+ + Cystathionine <-> L-Cysteine + O-Succinyl-L-homoserine  (cytosol)
   Genes: FNED7-bin-7_CDS_535

24. ATP:guanidinoethyyl-methyl-phosphate phosphotransferase, EC 2.7.3.7
   ATP + Guanidinoethyl methyl phosphate <-> ADP + H+ + N'-Phosphoguanidinoethyl methyl phosphate  (cytosol)
   Genes: FNED7-bin-7_CDS_639

25. ATP:D-ribose-5-phosphate 1-phosphotransferase, EC 2.7.1.18
   ATP + H+ + ribose-5-phosphate <-> ADP + Ribose 1,5-bisphosphate  (cytosol)
   Genes: FNED7-bin-7_CDS_426

26. 1-tetradecanoyl-sn-glycerol 3-phosphate O-acyltransferase (n-C14:0), EC 2.3.1.51
   H+ + Myristoyl-ACP + 1-tetradecanoyl-sn-glycerol 3-phosphate -> ACP + 1,2-ditetradecanoyl-sn-glycerol 3-phosphate  (cytosol)
   Genes: FNED7-bin-7_CDS_809

27. 15-methyl-trans-hexa-dec-2-enoyl-ACP:NAD+ oxidoreductase (A-specific), EC 1.3.1.0
   NADH + H+ + 15-methyl-trans-hexa-dec-2-enoyl-ACP -> NAD + 15-methyl-hexa-decanoyl-ACP  (cytosol)
   Genes: FNED7-bin-7_CDS_557

28. S Adenosyl L methionine tRNA uridine 3 3 amino 3 carboxypropyltransferase, EC 2.5.1.25
   S-Adenosyl-L-methionine + tRNA uridine <-> 2 H+ + 5-Methylthioadenosine + tRNA 3-(3-amino-3-carboxypropyl)-uridine  (cytosol)
   Genes: FNED7-bin-7_CDS_451 or FNED7-bin-7_CDS_586

29. 6-methyl-trans-oct-2-enoyl-ACP:NAD+ oxidoreductase (A-specific), EC 1.3.1.0
   NADH + H+ + 6-methyl-trans-oct-2-enoyl-ACP -> NAD + 6-methyl-octanoyl-ACP  (cytosol)
   Genes: FNED7-bin-7_CDS_557

30. 12-methyl-trans-tetra-dec-2-enoyl-ACP:NAD+ oxidoreductase (A-specific), EC 1.3.1.0
   NADH + H+ + 12-methyl-trans-tetra-dec-2-enoyl-ACP -> NAD + 12-methyl-tetra-decanoyl-ACP  (cytosol)
   Genes: FNED7-bin-7_CDS_557

31. 13-methyl-3-oxo-tetra-decanoyl-ACP:NADP+ oxidoreductase, EC 1.1.1.0
   NADPH + H+ + 13-methyl-3-oxo-tetra-decanoyl-ACP <-> NADP + 13-methyl-3-hydroxy-tetra-decanoyl-ACP  (cytosol)
   Genes: FNED7-bin-7_CDS_558 or FNED7-bin-7_CDS_672 or FNED7-bin-7_CDS_744

32. 8-methyl-3-oxo-nonanoyl-ACP:NADP+ oxidoreductase, EC 1.1.1.0
   NADPH + H+ + 8-methyl-3-oxo-nonanoyl-ACP <-> NADP + 8-methyl-3-hydroxy-nonanoyl-ACP  (cytosol)
   Genes: FNED7-bin-7_CDS_558 or FNED7-bin-7_CDS_672 or FNED7-bin-7_CDS_744

33. methionyl_aminopeptidase
   H2O + gly-pro-L -> Glycine + L-Proline  (cytosol)
   Genes: (FNED7-bin-7_CDS_576 or FNED7-bin-7_CDS_575) or FNED7-bin-7_CDS_422

34. FACOAL150(anteiso), EC 6.2.1.3
   ATP + CoA + fa4 -> PPi + AMP + fa4coa  (cytosol)
   Genes: FNED7-bin-7_CDS_812

35. anteisopentadecanoyl-1-acylglycerol-3-phosphate O-acyltransferase, EC 2.3.1.51
   fa4coa + 1-anteisopentadecanoyl-sn-glycerol 3-phosphate -> CoA + H+ + 1,2-dianteisopentadecanoyl-sn-glycerol 3-phosphate  (cytosol)
   Genes: FNED7-bin-7_CDS_809

36. 3-Hydroxyoctodecanoyl-ACP:NADP+ oxidoreductase, EC 1.1.1.0
   NADPH + H+ + 3-Oxooctodecanoyl-ACP <-> NADP + 3-Hydroxyoctodecanoyl-ACP  (cytosol)
   Genes: FNED7-bin-7_CDS_558 or FNED7-bin-7_CDS_672 or FNED7-bin-7_CDS_744

37. 1-tetradecanoyl-sn-glycerol 3-phosphate O-acyltransferase (n-C12:0), EC 2.3.1.51
   H+ + Dodecanoyl-ACP + 1-dodecanoyl-sn-glycerol 3-phosphate -> ACP + 1,2-didodecanoyl-sn-glycerol 3-phosphate  (cytosol)
   Genes: FNED7-bin-7_CDS_809

38. lactate_oxidation, EC 1.1.2.3
   L-Lactate + Ubiquinone-8 -> Pyruvate + Ubiquinol-8  (cytosol)
   Genes: FNED7-bin-7_CDS_671

39. 8-methyl-trans-dec-2-enoyl-ACP:NAD+ oxidoreductase (A-specific), EC 1.3.1.0
   NADH + H+ + 8-methyl-trans-dec-2-enoyl-ACP -> NAD + 8-methyl-decanoyl-ACP  (cytosol)
   Genes: FNED7-bin-7_CDS_557

40. stearoyl-1-acylglycerol-3-phosphate O-acyltransferase, EC 2.3.1.51
   H+ + strcoa + 1-octadecanoyl-sn-glycerol 3-phosphate -> CoA + 1,2-dioctadecanoyl-sn-glycerol 3-phosphate  (cytosol)
   Genes: FNED7-bin-7_CDS_809

41. NCAIR synthetase and NCAIR mutase
   ATP + H2CO3 + AIR -> ADP + Phosphate + H+ + 5'-Phosphoribosyl-4-carboxy-5-aminoimidazole  (cytosol)
   Genes: FNED7-bin-7_CDS_563 and FNED7-bin-7_CDS_562

42. 14-methyl-trans-pentadec-2-enoyl-ACP:NAD+ oxidoreductase (A-specific), EC 1.3.1.0
   NADH + H+ + 14-methyl-trans-pentadec-2-enoyl-ACP -> NAD + 14-methyl-pentadecanoyl-ACP  (cytosol)
   Genes: FNED7-bin-7_CDS_557

43. N-Methyl-2-oxoglutaramate methylamidohydrolase, EC 3.5.1.36
   H2O + N-Methyl-2-oxoglutaramate <-> 2-Oxoglutarate + Methanamine  (cytosol)
   Genes: FNED7-bin-7_CDS_673

44. 4-methyl-3-oxo-pentanoyl-ACP:NADP+ oxidoreductase, EC 1.1.1.0
   NADPH + H+ + 4-methyl-3-oxo-pentanoyl-ACP <-> NADP + 4-methyl-3-hydroxy-pentanoyl-ACP  (cytosol)
   Genes: FNED7-bin-7_CDS_672 or FNED7-bin-7_CDS_558 or FNED7-bin-7_CDS_744

45. 13-methyl-trans-tetra-dec-2-enoyl-ACP:NAD+ oxidoreductase (A-specific), EC 1.3.1.0
   NADH + H+ + 13-methyl-trans-tetra-dec-2-enoyl-ACP -> NAD + 13-methyl-tetra-decanoyl-ACP  (cytosol)
   Genes: FNED7-bin-7_CDS_557

46. 10-methyl-3-oxo-undecanoyl-ACP:NADP+ oxidoreductase, EC 1.1.1.0
   NADPH + H+ + 10-methyl-3-oxo-undecanoyl-ACP <-> NADP + 10-methyl-3-hydroxy-undecanoyl-ACP  (cytosol)
   Genes: FNED7-bin-7_CDS_744 or FNED7-bin-7_CDS_558 or FNED7-bin-7_CDS_672

47. 5-methyl-3-oxo-hexanoyl-ACP:NADP+ oxidoreductase, EC 1.1.1.0
   NADPH + H+ + 5-methyl-3-oxo-hexanoyl-ACP <-> NADP + 5-methyl-3-hydroxy-hexanoyl-ACP  (cytosol)
   Genes: FNED7-bin-7_CDS_672 or FNED7-bin-7_CDS_558 or FNED7-bin-7_CDS_744

48. myo Inositol 1 phosphate synthase
   Inositol 1-phosphate <-> D-glucose-6-phosphate  (cytosol)
   Genes: FNED7-bin-7_CDS_805

49. 10-methyl-trans-undec-2-enoyl-ACP:NAD+ oxidoreductase (A-specific), EC 1.3.1.0
   NADH + H+ + 10-methyl-trans-undec-2-enoyl-ACP -> NAD + 10-methyl-undecanoyl-ACP  (cytosol)
   Genes: FNED7-bin-7_CDS_557

50. 6-methyl-trans-hept-2-enoyl-ACP:NAD+ oxidoreductase (A-specific), EC 1.3.1.0
   NADH + H+ + 6-methyl-trans-hept-2-enoyl-ACP -> NAD + 6-methyl-heptanoyl-ACP  (cytosol)
   Genes: FNED7-bin-7_CDS_557

51. rxn03282, EC 1.1.1.1
   NAD + 5beta-Cholestane-3alpha,7alpha,26-triol <-> NADH + H+ + 3alpha,7alpha-Dihydroxy-5beta-cholestan-26-al  (cytosol)
   Genes: FNED7-bin-7_CDS_427

52. 1-hexadecanoyl-sn-glycerol 3-phosphate O-acyltransferase (n-C16:0), EC 2.3.1.51
   Palmitoyl-ACP + 1-hexadecanoyl-sn-glycerol 3-phosphate -> ACP + 1,2-dihexadecanoyl-sn-glycerol 3-phosphate  (cytosol)
   Genes: FNED7-bin-7_CDS_809

53. 7-methyl-3-oxo-octanoyl-ACP:NADP+ oxidoreductase, EC 1.1.1.0
   NADPH + H+ + 7-methyl-3-oxo-octanoyl-ACP <-> NADP + 7-methyl-3-hydroxy-octanoyl-ACP  (cytosol)
   Genes: FNED7-bin-7_CDS_672 or FNED7-bin-7_CDS_558 or FNED7-bin-7_CDS_744

54. aminopeptidase, EC 3.4.13.18
   H2O + Ala-Leu -> L-Alanine + L-Leucine  (cytosol)
   Genes: (FNED7-bin-7_CDS_575 or FNED7-bin-7_CDS_576) or FNED7-bin-7_CDS_422

55. Secondary_alcohol:NAD+ oxidoreductase, EC 1.1.1.1
   NAD + Secondary alcohol <-> NADH + H+ + Ketone  (cytosol)
   Genes: FNED7-bin-7_CDS_427

56. FACOAL170(anteiso), EC 6.2.1.3
   ATP + CoA + fa12 -> PPi + AMP + fa12coa  (cytosol)
   Genes: FNED7-bin-7_CDS_812

57. anteisoheptadecanoyl-1-acylglycerol-3-phosphate O-acyltransferase, EC 2.3.1.51
   fa12coa + 1-anteisoheptadecanoyl-sn-glycerol 3-phosphate -> CoA + H+ + 1,2-dianteisoheptadecanoyl-sn-glycerol 3-phosphate  (cytosol)
   Genes: FNED7-bin-7_CDS_809

58. 14-methyl-3-oxo-pentadecanoyl-ACP:NADP+ oxidoreductase, EC 1.1.1.0
   NADPH + H+ + 14-methyl-3-oxo-pentadecanoyl-ACP <-> NADP + 14-methyl-3-hydroxy-pentadecanoyl-ACP  (cytosol)
   Genes: FNED7-bin-7_CDS_672 or FNED7-bin-7_CDS_558 or FNED7-bin-7_CDS_744

59. 6-methyl-3-oxo-octanoyl-ACP:NADP+ oxidoreductase, EC 1.1.1.0
   NADPH + H+ + 6-methyl-3-oxo-octanoyl-ACP <-> NADP + 6-methyl-3-hydroxy-octanoyl-ACP  (cytosol)
   Genes: FNED7-bin-7_CDS_558 or FNED7-bin-7_CDS_672 or FNED7-bin-7_CDS_744

60. 1-tetradec-7-enoyl-sn-glycerol 3-phosphate O-acyltransferase (n-C14:1), EC 2.3.1.51
   Tetradecenoyl-ACP + 1-tetradec-7-enoyl-sn-glycerol 3-phosphate -> ACP + 1,2-ditetradec-7-enoyl-sn-glycerol 3-phosphate  (cytosol)
   Genes: FNED7-bin-7_CDS_809

61. 12-methyl-3-oxo-tetra-decanoyl-ACP:NADP+ oxidoreductase, EC 1.1.1.0
   NADPH + H+ + 12-methyl-3-oxo-tetra-decanoyl-ACP <-> NADP + 12-methyl-3-hydroxy-tetra-decanoyl-ACP  (cytosol)
   Genes: FNED7-bin-7_CDS_744 or FNED7-bin-7_CDS_558 or FNED7-bin-7_CDS_672

62. 14-methyl-3-oxo-hexa-decanoyl-ACP:NADP+ oxidoreductase, EC 1.1.1.0
   NADPH + H+ + 14-methyl-3-oxo-hexa-decanoyl-ACP <-> NADP + 14-methyl-3-hydroxy-hexa-decanoyl-ACP  (cytosol)
   Genes: FNED7-bin-7_CDS_744 or FNED7-bin-7_CDS_672 or FNED7-bin-7_CDS_558

63. fatty-acid--CoA ligase (hexadecenoate), peroxisomal
   ATP + CoA + hexadecenoate -> PPi + AMP + Hexadecenoyl-CoA  (cytosol)
   Genes: FNED7-bin-7_CDS_812

64. 11-methyl-3-oxo-dodecanoyl-ACP:NADP+ oxidoreductase, EC 1.1.1.0
   NADPH + H+ + 11-methyl-3-oxo-dodecanoyl-ACP <-> NADP + 11-methyl-3-hydroxy-dodecanoyl-ACP  (cytosol)
   Genes: FNED7-bin-7_CDS_744 or FNED7-bin-7_CDS_672 or FNED7-bin-7_CDS_558

65. 15-methyl-3-oxo-hexa-decanoyl-ACP:NADP+ oxidoreductase, EC 1.1.1.0
   NADPH + H+ + 15-methyl-3-oxo-hexa-decanoyl-ACP <-> NADP + 15-methyl-3-hydroxy-hexa-decanoyl-ACP  (cytosol)
   Genes: FNED7-bin-7_CDS_744 or FNED7-bin-7_CDS_672 or FNED7-bin-7_CDS_558

66. 1-octadec-7-enoyl-sn-glycerol 3-phosphate O-acyltransferase (n-C18:1), EC 2.3.1.51
   Octadecenoyl-ACP + 1-octadec-11-enoyl-sn-glycerol 3-phosphate -> ACP + 1,2-dioctadec-11-enoyl-sn-glycerol 3-phosphate  (cytosol)
   Genes: FNED7-bin-7_CDS_809

67. 11-methyl-trans-dodec-2-enoyl-ACP:NAD+ oxidoreductase (A-specific), EC 1.3.1.0
   NADH + H+ + 11-methyl-trans-dodec-2-enoyl-ACP -> NAD + 11-methyl-dodecanoyl-ACP  (cytosol)
   Genes: FNED7-bin-7_CDS_557

68. L-Lactate dehydrogenase (menaquinone), EC 1.1.2.3
   L-Lactate + Menaquinone 8 -> Pyruvate + Menaquinol 8  (cytosol)
   Genes: FNED7-bin-7_CDS_671

69. 9-methyl-3-oxo-decanoyl-ACP:NADP+ oxidoreductase, EC 1.1.1.0
   NADPH + H+ + 9-methyl-3-oxo-decanoyl-ACP <-> NADP + 9-methyl-3-hydroxy-decanoyl-ACP  (cytosol)
   Genes: FNED7-bin-7_CDS_744 or FNED7-bin-7_CDS_558 or FNED7-bin-7_CDS_672

70. 10-methyl-trans-dodec-2-enoyl-ACP:NAD+ oxidoreductase (A-specific), EC 1.3.1.0
   NADH + H+ + 10-methyl-trans-dodec-2-enoyl-ACP -> NAD + 10-methyl-dodecanoyl-ACP  (cytosol)
   Genes: FNED7-bin-7_CDS_557

71. methanol hydrogen peroxide oxidoreductase, EC 1.11.1.21, 1.11.1.6, 1.11.1.7
   H2O2 + Methanol <-> 2 H2O + Formaldehyde  (cytosol)
   Genes: (FNED7-bin-7_CDS_202 or FNED7-bin-7_CDS_629) or (FNED7-bin-7_CDS_202 or FNED7-bin-7_CDS_629)

72. FACOAL140(ISO), EC 6.2.1.3
   ATP + CoA + fa1 -> PPi + AMP + fa1coa  (cytosol)
   Genes: FNED7-bin-7_CDS_812

73. isotetradecanoyl-1-acylglycerol-3-phosphate O-acyltransferase, EC 2.3.1.51
   fa1coa + 1-isotetradecanoyl-sn-glycerol 3-phosphate -> CoA + H+ + 1,2-diisotetradecanoyl-sn-glycerol 3-phosphate  (cytosol)
   Genes: FNED7-bin-7_CDS_809

74. 1-octadecanoyl-sn-glycerol 3-phosphate O-acyltransferase (n-C18:0), EC 2.3.1.51
   H+ + Octadecanoyl-ACP + 1-octadecanoyl-sn-glycerol 3-phosphate -> ACP + 1,2-dioctadecanoyl-sn-glycerol 3-phosphate  (cytosol)
   Genes: FNED7-bin-7_CDS_809

75. 1-hexadec-7-enoyl-sn-glycerol 3-phosphate O-acyltransferase (n-C16:1), EC 2.3.1.51
   Hexadecenoyl-ACP + 1-hexadec-9-enoyl-sn-glycerol 3-phosphate -> ACP + 1,2-dihexadec-9-enoyl-sn-glycerol 3-phosphate  (cytosol)
   Genes: FNED7-bin-7_CDS_809

76. 9-methyl-trans-dec-2-enoyl-ACP:NAD+ oxidoreductase (A-specific), EC 1.3.1.0
   NADH + H+ + 9-methyl-trans-dec-2-enoyl-ACP -> NAD + 9-methyl-decanoyl-ACP  (cytosol)
   Genes: FNED7-bin-7_CDS_557

77. 4-methyl-trans-pent-2-enoyl-ACP:NAD+ oxidoreductase (A-specific), EC 1.3.1.0
   NADH + H+ + 4-methyl-trans-pent-2-enoyl-ACP -> NAD + 4-methyl-pentanoyl-ACP  (cytosol)
   Genes: FNED7-bin-7_CDS_557

78. 12-methyl-trans-tridec-2-enoyl-ACP:NAD+ oxidoreductase (A-specific), EC 1.3.1.0
   NADH + H+ + 12-methyl-trans-tridec-2-enoyl-ACP -> NAD + 12-methyl-tridecanoyl-ACP  (cytosol)
   Genes: FNED7-bin-7_CDS_557

79. FACOAL170(ISO), EC 6.2.1.3
   ATP + CoA + fa11 -> PPi + AMP + fa11coa  (cytosol)
   Genes: FNED7-bin-7_CDS_812

80. isoheptadecanoyl-1-acylglycerol-3-phosphate O-acyltransferase, EC 2.3.1.51
   fa11coa + 1-isoheptadecanoyl-sn-glycerol 3-phosphate -> CoA + H+ + 1,2-diisoheptadecanoyl-sn-glycerol 3-phosphate  (cytosol)
   Genes: FNED7-bin-7_CDS_809

81. cyclic 2,3-diphosphoglycerate synthase, EC 4.6.1.-
   ATP + DPG <-> ADP + Phosphate + H+ + cDPG  (cytosol)
   Genes: FNED7-bin-7_CDS_642

82. 14-methyl-trans-hexa-dec-2-enoyl-ACP:NAD+ oxidoreductase (A-specific), EC 1.3.1.0
   NADH + H+ + 14-methyl-trans-hexa-dec-2-enoyl-ACP -> NAD + 14-methyl-hexa-decanoyl-ACP  (cytosol)
   Genes: FNED7-bin-7_CDS_557

83. FACOAL150(ISO), EC 6.2.1.3
   ATP + CoA + fa3 -> PPi + AMP + fa3coa  (cytosol)
   Genes: FNED7-bin-7_CDS_812

84. isopentadecanoyl-1-acylglycerol-3-phosphate O-acyltransferase, EC 2.3.1.51
   fa3coa + 1-isopentadecanoyl-sn-glycerol 3-phosphate -> CoA + H+ + 1,2-diisopentadecanoyl-sn-glycerol 3-phosphate  (cytosol)
   Genes: FNED7-bin-7_CDS_809

85. myristoyl-1-acylglycerol-3-phosphate O-acyltransferase, EC 2.3.1.51
   H+ + Myristoyl-CoA + 1-tetradecanoyl-sn-glycerol 3-phosphate -> CoA + 1,2-ditetradecanoyl-sn-glycerol 3-phosphate  (cytosol)
   Genes: FNED7-bin-7_CDS_809

86. 4-methyl-trans-hex-2-enoyl-ACP:NAD+ oxidoreductase (A-specific), EC 1.3.1.0
   NADH + H+ + 4-methyl-trans-hex-2-enoyl-ACP -> NAD + 4-methyl-hexanoyl-ACP  (cytosol)
   Genes: FNED7-bin-7_CDS_557

87. 6-methyl-3-oxo-heptanoyl-ACP:NADP+ oxidoreductase, EC 1.1.1.0
   NADPH + H+ + 6-methyl-3-oxo-heptanoyl-ACP <-> NADP + 6-methyl-3-hydroxy-heptanoyl-ACP  (cytosol)
   Genes: FNED7-bin-7_CDS_672 or FNED7-bin-7_CDS_558 or FNED7-bin-7_CDS_744

88. 8-methyl-trans-non-2-enoyl-ACP:NAD+ oxidoreductase (A-specific), EC 1.3.1.0
   NADH + H+ + 8-methyl-trans-non-2-enoyl-ACP -> NAD + 8-methyl-nonanoyl-ACP  (cytosol)
   Genes: FNED7-bin-7_CDS_557

89. Peptidoglycan subunit synthesis
   Undecaprenyl-diphospho-N-acetylmuramoyl--N-acetylglucosamine-L-ala-D-glu-meso-2-6-diaminopimeloyl-D-ala-D-ala + Peptidoglycan polymer (n-1 subunits) <-> Bactoprenyl diphosphate + Peptidoglycan polymer (n subunits)  (cytosol)
   Genes: FNED7-bin-7_CDS_709

90. 8-methyl-3-oxo-decanoyl-ACP:NADP+ oxidoreductase, EC 1.1.1.0
   NADPH + H+ + 8-methyl-3-oxo-decanoyl-ACP <-> NADP + 8-methyl-3-hydroxy-decanoyl-ACP  (cytosol)
   Genes: FNED7-bin-7_CDS_744 or FNED7-bin-7_CDS_558 or FNED7-bin-7_CDS_672

91. 4-methyl-3-oxo-hexanoyl-ACP:NADP+ oxidoreductase, EC 1.1.1.0
   NADPH + H+ + 4-methyl-3-oxo-hexanoyl-ACP <-> NADP + 4-methyl-3-hydroxy-hexanoyl-ACP  (cytosol)
   Genes: FNED7-bin-7_CDS_744 or FNED7-bin-7_CDS_672 or FNED7-bin-7_CDS_558

92. hydrogen peroxide reductase (thioredoxin), EC 1.11.1.-
   H2O2 + trdrd -> 2 H2O + trdox  (cytosol)
   Genes: FNED7-bin-7_CDS_699

93. trans-Octodec-2-enoyl-ACP:NAD+ oxidoreductase (A-specific), EC 1.3.1.0
   NADH + H+ + trans-Octodec-2-enoyl-ACP -> NAD + Octodecanoyl-ACP  (cytosol)
   Genes: FNED7-bin-7_CDS_557

94. 10-methyl-3-oxo-dodecanoyl-ACP:NADP+ oxidoreductase, EC 1.1.1.0
   NADPH + H+ + 10-methyl-3-oxo-dodecanoyl-ACP <-> NADP + 10-methyl-3-hydroxy-dodecanoyl-ACP  (cytosol)
   Genes: FNED7-bin-7_CDS_672 or FNED7-bin-7_CDS_558 or FNED7-bin-7_CDS_744

95. 12-methyl-3-oxo-tridecanoyl-ACP:NADP+ oxidoreductase, EC 1.1.1.0
   NADPH + H+ + 12-methyl-3-oxo-tridecanoyl-ACP <-> NADP + 12-methyl-3-hydroxy-tridecanoyl-ACP  (cytosol)
   Genes: FNED7-bin-7_CDS_744 or FNED7-bin-7_CDS_672 or FNED7-bin-7_CDS_558

96. fatty-acid--CoA ligase (octadecenoate)
   ATP + CoA + octadecenoate -> PPi + AMP + Octadecenoyl-CoA  (cytosol)
   Genes: FNED7-bin-7_CDS_812

97. 5-methyl-trans-hex-2-enoyl-ACP:NAD+ oxidoreductase (A-specific), EC 1.3.1.0
   NADH + H+ + 5-methyl-trans-hex-2-enoyl-ACP -> NAD + 5-methyl-hexanoyl-ACP  (cytosol)
   Genes: FNED7-bin-7_CDS_557

98. palmitoyl-1-acylglycerol-3-phosphate O-acyltransferase, EC 2.3.1.51
   Palmitoyl-CoA + 1-hexadecanoyl-sn-glycerol 3-phosphate -> CoA + 1,2-dihexadecanoyl-sn-glycerol 3-phosphate  (cytosol)
   Genes: FNED7-bin-7_CDS_809

99. Malonyl-CoA:anthranilate N-malonyltransferase, EC 2.3.1.113
   Malonyl-CoA + Anthranilate <-> CoA + N-Malonylanthranilate  (cytosol)
   Genes: FNED7-bin-7_CDS_572

100. biotin-carboxyl-carrier-protein:carbon-dioxide ligase (ADP-forming), EC 6.3.4.14
   ATP + H2CO3 + Holo-[carboxylase] <-> ADP + Phosphate + H+ + Carboxybiotin-carboxyl-carrier protein  (cytosol)
   Genes: FNED7-bin-7_CDS_568 and FNED7-bin-7_CDS_568

101. Acetyl-CoA:carbon-dioxide ligase (ADP-forming), EC 6.4.1.2
   Acetyl-CoA + Carboxybiotin-carboxyl-carrier protein -> Malonyl-CoA + Holo-[carboxylase]  (cytosol)
   Genes: FNED7-bin-7_CDS_565 and FNED7-bin-7_CDS_565

Genes: FNED7-bin-7_CDS_812, FNED7-bin-7_CDS_557, FNED7-bin-7_CDS_575, FNED7-bin-7_CDS_576, FNED7-bin-7_CDS_422, FNED7-bin-7_CDS_639, FNED7-bin-7_CDS_572, FNED7-bin-7_CDS_426, FNED7-bin-7_CDS_809, FNED7-bin-7_CDS_451, FNED7-bin-7_CDS_586, FNED7-bin-7_CDS_568, FNED7-bin-7_CDS_558, FNED7-bin-7_CDS_672, FNED7-bin-7_CDS_744, FNED7-bin-7_CDS_671, FNED7-bin-7_CDS_563, FNED7-bin-7_CDS_562, FNED7-bin-7_CDS_673, FNED7-bin-7_CDS_698, FNED7-bin-7_CDS_805, FNED7-bin-7_CDS_565, FNED7-bin-7_CDS_427, FNED7-bin-7_CDS_202, FNED7-bin-7_CDS_629, FNED7-bin-7_CDS_642, FNED7-bin-7_CDS_535, FNED7-bin-7_CDS_498, FNED7-bin-7_CDS_709, FNED7-bin-7_CDS_699